One subsystem of EMBL GEMs Blautia hansenii DSM 20583, a genome-scale metabolic model of Blautia hansenii DSM 20583: 72 reactions and 12 genes.
The model file names no subsystems; reactions are grouped by the subsystem or pathway that their identifiers have in BiGG, VMH, KEGG or MetaCyc, so a group may be only a fragment of its pathway.

1. 2-acyl-glycerophospho-ethanolamine acyltransferase (n-C12:0)
   2-Acyl-sn-glycero-3-phosphoethanolamine (n-C12:0) + ATP + Dodecanoate (n-C12:0) -> AMP + Phosphatidylethanolamine (didodecanoyl, n-C12:0) + Diphosphate  (cytosol)

2. Diacylglycerol kinase (n-C14:0)
   1,2-Diacyl-sn-glycerol (ditetradecanoyl, n-C14:0) + ATP -> ADP + H+ + 1,2-ditetradecanoyl-sn-glycerol 3-phosphate  (cytosol)

3. CDP-diacylglycerol synthetase (n-C14:0), EC 2.7.7.41
   CTP + H+ + 1,2-ditetradecanoyl-sn-glycerol 3-phosphate -> CDP-1,2-ditetradecanoylglycerol + Diphosphate  (cytosol)
   Genes: CGC63_RS08625 [WP_003021091_1] or CGC63_RS05745 [WP_004222682_1]

4. Phosphatidylglycerol synthase (n-C14:0)
   CDP-1,2-ditetradecanoylglycerol + Glycerol 3-phosphate -> CMP + H+ + Phosphatidylglycerophosphate (ditetradecanoyl, n-C14:0)  (cytosol)
   Genes: pgsA [WP_004222323_1] or CGC63_RS04750 [WP_004223254_1]

5. Phosphatidylglycerol phosphate phosphatase (n-C14:0)
   H2O + Phosphatidylglycerophosphate (ditetradecanoyl, n-C14:0) -> Phosphatidylglycerol (ditetradecanoyl, n-C14:0) + Phosphate  (cytosol)

6. Phosphatidylserine syntase (n-C14:0)
   CDP-1,2-ditetradecanoylglycerol + L-Serine -> CMP + H+ + Phosphatidylserine (ditetradecanoyl, n-C14:0)  (cytosol)

7. Phosphatidylserine decarboxylase (n-C14:0)
   H+ + Phosphatidylserine (ditetradecanoyl, n-C14:0) -> CO2 + Phosphatidylethanolamine (ditetradecanoyl, n-C14:0)  (cytosol)

8. Diacylglycerol kinase (n-C16:1)
   1,2-Diacyl-sn-glycerol (dihexadec-9-enoyl, n-C16:1) + ATP -> ADP + H+ + 1,2-dihexadec-9-enoyl-sn-glycerol 3-phosphate  (cytosol)

9. CDP-diacylglycerol synthetase (n-C16:1), EC 2.7.7.41
   CTP + H+ + 1,2-dihexadec-9-enoyl-sn-glycerol 3-phosphate -> CDP-1,2-dihexadec-9-enoylglycerol + Diphosphate  (cytosol)
   Genes: CGC63_RS08625 [WP_003021091_1] or CGC63_RS05745 [WP_004222682_1]

10. Phosphatidylglycerol synthase (n-C16:1), EC 2.7.8.5
   CDP-1,2-dihexadec-9-enoylglycerol + Glycerol 3-phosphate -> CMP + H+ + Phosphatidylglycerophosphate (dihexadec-9-enoyl, n-C16:1)  (cytosol)
   Genes: pgsA [WP_004222323_1] or CGC63_RS04750 [WP_004223254_1]

11. Phosphatidylserine syntase (n-C16:1), EC 2.7.8.8
   CDP-1,2-dihexadec-9-enoylglycerol + L-Serine -> CMP + H+ + Phosphatidylserine (dihexadec-9-enoyl, n-C16:1)  (cytosol)

12. Phosphatidylserine decarboxylase (n-C16:1), EC 4.1.1.65
   H+ + Phosphatidylserine (dihexadec-9-enoyl, n-C16:1) -> CO2 + Phosphatidylethanolamine (dihexadec-9enoyl, n-C16:1)  (cytosol)

13. Diacylglycerol kinase (n-C18:1)
   1,2-Diacyl-sn-glycerol (dioctadec-11-enoyl, n-C18:1) + ATP -> ADP + H+ + 1,2-dioctadec-11-enoyl-sn-glycerol 3-phosphate  (cytosol)

14. CDP-diacylglycerol synthetase (n-C18:1), EC 2.7.7.41
   CTP + H+ + 1,2-dioctadec-11-enoyl-sn-glycerol 3-phosphate -> CDP-1,2-dioctadec-11-enoylglycerol + Diphosphate  (cytosol)
   Genes: CGC63_RS08625 [WP_003021091_1] or CGC63_RS05745 [WP_004222682_1]

15. Phosphatidylglycerol synthase (n-C18:1), EC 2.7.8.5
   CDP-1,2-dioctadec-11-enoylglycerol + Glycerol 3-phosphate -> CMP + H+ + Phosphatidylglycerophosphate (dioctadec-11-enoyl, n-C18:1)  (cytosol)
   Genes: pgsA [WP_004222323_1] or CGC63_RS04750 [WP_004223254_1]

16. Phosphatidylglycerol phosphate phosphatase (n-C18:1), EC 3.1.3.27
   H2O + Phosphatidylglycerophosphate (dioctadec-11-enoyl, n-C18:1) -> Phosphatidylglycerol (dioctadec-11-enoyl, n-C18:1) + Phosphate  (cytosol)

17. Phosphatidylserine syntase (n-C18:1), EC 2.7.8.8
   CDP-1,2-dioctadec-11-enoylglycerol + L-Serine -> CMP + H+ + Phosphatidylserine (dioctadec-11-enoyl, n-C18:1)  (cytosol)

18. Phosphatidylserine decarboxylase (n-C18:1), EC 4.1.1.65
   H+ + Phosphatidylserine (dioctadec-11-enoyl, n-C18:1) -> CO2 + Phosphatidylethanolamine (dioctadec-11-enoyl, n-C18:1)  (cytosol)

19. Lysophospholipase L2 (2-acylglycerophosphotidate, n-C16:0), EC 3.1.1.5
   2-hexadecanoyl-sn-glycerol 3-phosphate + H2O -> Glycerol 3-phosphate + 2 H+ + Hexadecanoate (n-C16:0)  (cytosol)

20. Glycerol-3-phosphate acyltransferase (C12:0), EC 2.3.1.15
   Dodecanoyl-ACP (n-C12:0ACP) + Glycerol 3-phosphate -> 1-dodecanoyl-sn-glycerol 3-phosphate + Acyl carrier protein  (cytosol)
   Genes: WP_003021232.1

21. 1-tetradecanoyl-sn-glycerol 3-phosphate O-acyltransferase (n-C12:0), EC 2.3.1.51
   1-dodecanoyl-sn-glycerol 3-phosphate + Dodecanoyl-ACP (n-C12:0ACP) -> Acyl carrier protein + 1,2-didodecanoyl-sn-glycerol 3-phosphate  (cytosol)
   Genes: CGC63_RS01750 [WP_004221535_1]

22. CDP-diacylglycerol synthetase (n-C12:0), EC 2.7.7.41
   CTP + H+ + 1,2-didodecanoyl-sn-glycerol 3-phosphate -> CDP-1,2-didodecanoylglycerol + Diphosphate  (cytosol)
   Genes: CGC63_RS08625 [WP_003021091_1] or CGC63_RS05745 [WP_004222682_1]

23. Phosphatidylglycerol synthase (n-C12:0), EC 2.7.8.5
   CDP-1,2-didodecanoylglycerol + Glycerol 3-phosphate -> CMP + H+ + Phosphatidylglycerophosphate (didodecanoyl, n-C12:0)  (cytosol)
   Genes: pgsA [WP_004222323_1] or CGC63_RS04750 [WP_004223254_1]

24. Phosphatidylglycerol phosphate phosphatase (n-C14:0), EC 3.1.3.27
   H2O + Phosphatidylglycerophosphate (didodecanoyl, n-C12:0) -> Phosphatidylglycerol (didodecanoyl, n-C12:0) + Phosphate  (cytosol)

25. Glycerol-3-phosphate acyltransferase (C14:0), EC 2.3.1.15
   Glycerol 3-phosphate + Myristoyl-ACP (n-C14:0ACP) -> 1-tetradecanoyl-sn-glycerol 3-phosphate + Acyl carrier protein  (cytosol)
   Genes: WP_003021232.1

26. 1-tetradecanoyl-sn-glycerol 3-phosphate O-acyltransferase (n-C14:0), EC 2.3.1.51
   1-tetradecanoyl-sn-glycerol 3-phosphate + Myristoyl-ACP (n-C14:0ACP) -> Acyl carrier protein + 1,2-ditetradecanoyl-sn-glycerol 3-phosphate  (cytosol)
   Genes: CGC63_RS01750 [WP_004221535_1]

27. Glycerol-3-phosphate acyltransferase (C16:0), EC 2.3.1.15
   Glycerol 3-phosphate + Palmitoyl-ACP (n-C16:0ACP) -> 1-hexadecanoyl-sn-glycerol 3-phosphate + Acyl carrier protein  (cytosol)
   Genes: WP_003021232.1

28. 1-hexadecanoyl-sn-glycerol 3-phosphate O-acyltransferase (n-C16:0), EC 2.3.1.51
   1-hexadecanoyl-sn-glycerol 3-phosphate + Palmitoyl-ACP (n-C16:0ACP) -> Acyl carrier protein + 1,2-dihexadecanoyl-sn-glycerol 3-phosphate  (cytosol)
   Genes: CGC63_RS01750 [WP_004221535_1]

29. CDP-diacylglycerol synthetase (n-C16:0), EC 2.7.7.41
   CTP + H+ + 1,2-dihexadecanoyl-sn-glycerol 3-phosphate -> CDP-1,2-dihexadecanoylglycerol + Diphosphate  (cytosol)
   Genes: CGC63_RS08625 [WP_003021091_1] or CGC63_RS05745 [WP_004222682_1]

30. Phosphatidylglycerol synthase (n-C16:0), EC 2.7.8.5
   CDP-1,2-dihexadecanoylglycerol + Glycerol 3-phosphate -> CMP + H+ + Phosphatidylglycerophosphate (dihexadecanoyl, n-C16:0)  (cytosol)
   Genes: pgsA [WP_004222323_1] or CGC63_RS04750 [WP_004223254_1]

31. Phosphatidylglycerol phosphate phosphatase (n-C16:0), EC 3.1.3.27
   H2O + Phosphatidylglycerophosphate (dihexadecanoyl, n-C16:0) -> Phosphatidylglycerol (dihexadecanoyl, n-C16:0) + Phosphate  (cytosol)

32. Glycerol-3-phosphate acyltransferase (C16:1), EC 2.3.1.15
   Glycerol 3-phosphate + Cis-hexadec-9-enoyl-[acyl-carrier protein] (n-C16:1) -> 1-hexadec-9-enoyl-sn-glycerol 3-phosphate + Acyl carrier protein  (cytosol)
   Genes: WP_003021232.1

33. 1-hexadec-7-enoyl-sn-glycerol 3-phosphate O-acyltransferase (n-C16:1), EC 2.3.1.51
   1-hexadec-9-enoyl-sn-glycerol 3-phosphate + Cis-hexadec-9-enoyl-[acyl-carrier protein] (n-C16:1) -> Acyl carrier protein + 1,2-dihexadec-9-enoyl-sn-glycerol 3-phosphate  (cytosol)
   Genes: CGC63_RS01750 [WP_004221535_1]

34. Glycerol-3-phosphate acyltransferase (C18:0), EC 2.3.1.15
   Glycerol 3-phosphate + Octadecanoyl-ACP (n-C18:0ACP) -> 1-octadecanoyl-sn-glycerol 3-phosphate + Acyl carrier protein  (cytosol)
   Genes: WP_003021232.1

35. 1-octadecanoyl-sn-glycerol 3-phosphate O-acyltransferase (n-C18:0), EC 2.3.1.51
   1-octadecanoyl-sn-glycerol 3-phosphate + Octadecanoyl-ACP (n-C18:0ACP) -> Acyl carrier protein + 1,2-dioctadecanoyl-sn-glycerol 3-phosphate  (cytosol)
   Genes: CGC63_RS01750 [WP_004221535_1]

36. CDP-diacylglycerol synthetase (n-C18:0), EC 2.7.7.41
   CTP + H+ + 1,2-dioctadecanoyl-sn-glycerol 3-phosphate -> CDP-1,2-dioctadecanoylglycerol + Diphosphate  (cytosol)
   Genes: CGC63_RS08625 [WP_003021091_1] or CGC63_RS05745 [WP_004222682_1]

37. Phosphatidylserine syntase (n-C18:0), EC 2.7.8.8
   CDP-1,2-dioctadecanoylglycerol + L-Serine -> CMP + H+ + Phosphatidylserine (dioctadecanoyl, n-C18:0)  (cytosol)

38. Phosphatidylserine decarboxylase (n-C18:0), EC 4.1.1.65
   H+ + Phosphatidylserine (dioctadecanoyl, n-C18:0) -> CO2 + Phosphatidylethanolamine (dioctadecanoyl, n-C18:0)  (cytosol)

39. Glycerol-3-phosphate acyltransferase (C18:1), EC 2.3.1.15
   Glycerol 3-phosphate + Cis-octadec-11-enoyl-[acyl-carrier protein] (n-C18:1) -> 1-octadec-11-enoyl-sn-glycerol 3-phosphate + Acyl carrier protein  (cytosol)
   Genes: WP_003021232.1

40. 1-octadec-7-enoyl-sn-glycerol 3-phosphate O-acyltransferase (n-C18:1), EC 2.3.1.51
   1-octadec-11-enoyl-sn-glycerol 3-phosphate + Cis-octadec-11-enoyl-[acyl-carrier protein] (n-C18:1) -> Acyl carrier protein + 1,2-dioctadec-11-enoyl-sn-glycerol 3-phosphate  (cytosol)
   Genes: CGC63_RS01750 [WP_004221535_1]

41. Glycerol-3-phosphate dehydrogenase (NAD), EC 1.1.1.94
   Glycerol 3-phosphate + NAD+ <-> Dihydroxyacetone phosphate + H+ + NADH  (cytosol)
   Genes: CGC63_RS11425 [WP_003019554_1] or CGC63_RS08025 [WP_003021373_1]

42. 2-acyl-glycerophospho-ethanolamine acyltransferase (n-C16:0), EC 2.3.1.40
   2-Acyl-sn-glycero-3-phosphoethanolamine (n-C16:0) + ATP + Hexadecanoate (n-C16:0) -> AMP + Phosphatidylethanolamine (dihexadecanoyl, n-C16:0) + Diphosphate  (cytosol)

43. Lysophospholipase L2 (2-acylglycerophosphoethanolamine, n-C14:0)
   2-Acyl-sn-glycero-3-phosphoethanolamine (n-C14:0) + H2O -> Sn-Glycero-3-phosphoethanolamine + H+ + Tetradecanoate (n-C14:0)  (cytosol)

44. Glycerophosphodiester phosphodiesterase (Glycerophosphoethanolamine), EC 3.1.4.46
   Sn-Glycero-3-phosphoethanolamine + H2O -> Ethanolamine + Glycerol 3-phosphate + H+  (cytosol)
   Genes: CGC63_RS10785 [WP_003019865_1] or CGC63_RS06840 [WP_004222068_1] or CGC63_RS00405 [WP_040351220_1]

45. Lysophospholipase L2 (2-acylglycerophosphoethanolamine, n-C16:1)
   2-Acyl-sn-glycero-3-phosphoethanolamine (n-C16:1) + H2O -> Sn-Glycero-3-phosphoethanolamine + H+ + Hexadecenoate (n-C16:1)  (cytosol)

46. Phosphatidylglycerol phosphate phosphatase (periplasm, n-C14:0)
   H2O + Phosphatidylglycerophosphate (ditetradecanoyl, n-C14:0) -> Phosphatidylglycerol (ditetradecanoyl, n-C14:0) + Phosphate  (periplasm)

47. Cardiolipin synthase (periplasmic, n-C14:0)
   2 Phosphatidylglycerol (ditetradecanoyl, n-C14:0) <-> Cardiolipin (tetratetradecanoyl, n-C14:0) + Glycerol  (periplasm)
   Genes: CGC63_RS06220 [WP_004222456_1]

48. Cardiolipin hydrolase (periplasm, n-C14:0)
   Cardiolipin (tetratetradecanoyl, n-C14:0) + H2O -> H+ + 1,2-ditetradecanoyl-sn-glycerol 3-phosphate + Phosphatidylglycerol (ditetradecanoyl, n-C14:0)  (periplasm)

49. Phosphatidate phosphatase (periplasmic, n-C14:0)
   H2O + 1,2-ditetradecanoyl-sn-glycerol 3-phosphate -> 1,2-Diacyl-sn-glycerol (ditetradecanoyl, n-C14:0) + Phosphate  (periplasm)

50. Cardiolipin synthase (periplasmic, n-C12:0)
   2 Phosphatidylglycerol (didodecanoyl, n-C12:0) <-> Cardiolipin (tetradodecanoyl, n-C12:0) + Glycerol  (periplasm)
   Genes: CGC63_RS06220 [WP_004222456_1]

51. Cardiolipin hydrolase (periplasm, n-C12:0)
   Cardiolipin (tetradodecanoyl, n-C12:0) + H2O -> H+ + 1,2-didodecanoyl-sn-glycerol 3-phosphate + Phosphatidylglycerol (didodecanoyl, n-C12:0)  (periplasm)

52. Phospholipase A2 (phosphatidate, n-C12:0) (periplasm), EC 3.1.1.4
   H2O + 1,2-didodecanoyl-sn-glycerol 3-phosphate -> 1-dodecanoyl-sn-glycerol 3-phosphate + Dodecanoate (n-C12:0) + H+  (periplasm)

53. Lysophospholipase L1 (2-acylglycerophosphotidate, n-C12:0) (periplasm), EC 3.1.1.5
   1-dodecanoyl-sn-glycerol 3-phosphate + H2O -> Dodecanoate (n-C12:0) + Glycerol 3-phosphate + H+  (periplasm)

54. Cardiolipin synthase (periplasmic, n-C16:0)
   2 Phosphatidylglycerol (dihexadecanoyl, n-C16:0) <-> Cardiolipin (tetrahexadecanoyl, n-C16:0) + Glycerol  (periplasm)
   Genes: CGC63_RS06220 [WP_004222456_1]

55. Cardiolipin hydrolase (periplasm, n-C16:0)
   Cardiolipin (tetrahexadecanoyl, n-C16:0) + H2O -> H+ + 1,2-dihexadecanoyl-sn-glycerol 3-phosphate + Phosphatidylglycerol (dihexadecanoyl, n-C16:0)  (periplasm)

56. Phospholipase A1 (phosphatidate, n-C16:0) (periplasm), EC 3.1.1.32
   H2O + 1,2-dihexadecanoyl-sn-glycerol 3-phosphate -> 2-hexadecanoyl-sn-glycerol 3-phosphate + Hexadecanoate (n-C16:0)  (periplasm)

57. Cardiolipin synthase (periplasmic, n-C16:1)
   2 Phosphatidylglycerol (dihexadec-9-enoyl, n-C16:1) <-> Cardiolipin (tetrahexadec-9-enoyl, n-C16:1) + Glycerol  (periplasm)
   Genes: CGC63_RS06220 [WP_004222456_1]

58. Cardiolipin hydrolase (periplasm, n-C16:1)
   Cardiolipin (tetrahexadec-9-enoyl, n-C16:1) + H2O -> H+ + 1,2-dihexadec-9-enoyl-sn-glycerol 3-phosphate + Phosphatidylglycerol (dihexadec-9-enoyl, n-C16:1)  (periplasm)

59. Phosphatidate phosphatase (periplasmic, n-C16:1)
   H2O + 1,2-dihexadec-9-enoyl-sn-glycerol 3-phosphate -> 1,2-Diacyl-sn-glycerol (dihexadec-9-enoyl, n-C16:1) + Phosphate  (periplasm)

60. Cardiolipin synthase (periplasmic, n-C18:1)
   2 Phosphatidylglycerol (dioctadec-11-enoyl, n-C18:1) <-> Cardiolipin (tetraoctadec-11-enoyl, n-C18:1) + Glycerol  (periplasm)
   Genes: CGC63_RS06220 [WP_004222456_1]

61. Cardiolipin hydrolase (periplasm, n-C18:1)
   Cardiolipin (tetraoctadec-11-enoyl, n-C18:1) + H2O -> H+ + 1,2-dioctadec-11-enoyl-sn-glycerol 3-phosphate + Phosphatidylglycerol (dioctadec-11-enoyl, n-C18:1)  (periplasm)

62. Phosphatidate phosphatase (periplasmic, n-C18:1)
   H2O + 1,2-dioctadec-11-enoyl-sn-glycerol 3-phosphate -> 1,2-Diacyl-sn-glycerol (dioctadec-11-enoyl, n-C18:1) + Phosphate  (periplasm)

63. Phosphatidylglycerol phosphate phosphatase (periplasm, n-C16:1), EC 3.1.3.27
   H2O + Phosphatidylglycerophosphate (dihexadec-9-enoyl, n-C16:1) -> Phosphatidylglycerol (dihexadec-9-enoyl, n-C16:1) + Phosphate  (periplasm)

64. Phosphatidylglycerol phosphate phosphatase (periplasm, n-C18:1), EC 3.1.3.27
   H2O + Phosphatidylglycerophosphate (dioctadec-11-enoyl, n-C18:1) -> Phosphatidylglycerol (dioctadec-11-enoyl, n-C18:1) + Phosphate  (periplasm)

65. Phospholipase A1 (phosphatidylethanolamine, n-C12:0) (periplasm)
   H2O + Phosphatidylethanolamine (didodecanoyl, n-C12:0) -> 2-Acyl-sn-glycero-3-phosphoethanolamine (n-C12:0) + Dodecanoate (n-C12:0) + H+  (periplasm)

66. Phospholipase A1 (phosphatidylethanolamine, n-C14:0) (periplasm)
   H2O + Phosphatidylethanolamine (ditetradecanoyl, n-C14:0) -> 2-Acyl-sn-glycero-3-phosphoethanolamine (n-C14:0) + H+ + Tetradecanoate (n-C14:0)  (periplasm)

67. Phospholipase A1 (phosphatidylethanolamine, n-C16:0) (periplasm), EC 3.1.1.32
   H2O + Phosphatidylethanolamine (dihexadecanoyl, n-C16:0) -> 2-Acyl-sn-glycero-3-phosphoethanolamine (n-C16:0) + H+ + Hexadecanoate (n-C16:0)  (periplasm)

68. Phospholipase A1 (phosphatidylethanolamine, n-C16:1) (periplasm)
   H2O + Phosphatidylethanolamine (dihexadec-9enoyl, n-C16:1) -> 2-Acyl-sn-glycero-3-phosphoethanolamine (n-C16:1) + H+ + Hexadecenoate (n-C16:1)  (periplasm)

69. Phospholipase A2 (phosphatidylethanolamine, n-C18:0) (periplasm)
   H2O + Phosphatidylethanolamine (dioctadecanoyl, n-C18:0) -> 1-Acyl-sn-glycero-3-phosphoethanolamine (n-C18:0) + H+ + Octadecanoate (n-C18:0)  (periplasm)

70. Lysophospholipase L1 (2-acylglycerophosphoethanolamine, n-C18:0) (periplasm)
   1-Acyl-sn-glycero-3-phosphoethanolamine (n-C18:0) + H2O -> Sn-Glycero-3-phosphoethanolamine + H+ + Octadecanoate (n-C18:0)  (periplasm)

71. Phospholipase A2 (phosphatidylethanolamine, n-C18:1) (periplasm)
   H2O + Phosphatidylethanolamine (dioctadec-11-enoyl, n-C18:1) -> 1-Acyl-sn-glycero-3-phosphoethanolamine (n-C18:1) + H+ + Octadecenoate (n-C18:1)  (periplasm)

72. Lysophospholipase L1 (2-acylglycerophosphoethanolamine, n-C18:1) (periplasm)
   1-Acyl-sn-glycero-3-phosphoethanolamine (n-C18:1) + H2O -> Sn-Glycero-3-phosphoethanolamine + H+ + Octadecenoate (n-C18:1)  (periplasm)

Genes: CGC63_RS01750, CGC63_RS06220, CGC63_RS08625, CGC63_RS05745, WP_003021232.1, CGC63_RS11425, CGC63_RS08025, CGC63_RS10785, CGC63_RS06840, CGC63_RS00405, pgsA, CGC63_RS04750

Subsystem: Glycerophospholipid metabolism